Pathway: Microbial metabolism in diverse environments - Flavobacterium cupriresistens
KEGG pathway fcg01120
Organism: Flavobacterium cupriresistens (Prokaryotes > Bacteria > Bacteroidota > Flavobacterium)
Projected from a reference pathway through KEGG orthologs, so not all of it need apply to this organism.
Class: Pathway map

Pentose phosphate pathway (Pentose phosphate cycle) (module M00004, complete in this genome)
Step 1: beta-D-Glucose 6-phosphate <=> D-Glucono-1,5-lactone 6-phosphate. beta-D-Glucose 6-phosphate + NADP+ <=> D-Glucono-1,5-lactone 6-phosphate + NADPH + H+ (R02736, EC 1.1.1.363, 1.1.1.49). Catalysed by glucose-6-phosphate 1-dehydrogenase: zwf (LNP23_17540). Alternatively: beta-D-Glucose 6-phosphate + NAD+ <=> D-Glucono-1,5-lactone 6-phosphate + NADH + H+ (R10907, EC 1.1.1.363). Catalysed by glucose-6-phosphate 1-dehydrogenase: zwf.
Step 2: D-Glucono-1,5-lactone 6-phosphate <=> 6-Phospho-D-gluconate. D-Glucono-1,5-lactone 6-phosphate + H2O <=> 6-Phospho-D-gluconate (R02035, EC 3.1.1.31). Catalysed by 6-phosphogluconolactonase: pgl (LNP23_17545); 6-phosphogluconolactonase: LNP23_12820, LNP23_20340.
Step 3: 6-Phospho-D-gluconate <=> D-Ribulose 5-phosphate. 6-Phospho-D-gluconate + NADP+ <=> D-Ribulose 5-phosphate + CO2 + NADPH + H+ (R01528, EC 1.1.1.44). Catalysed by 6-phosphogluconate dehydrogenase: gndA (LNP23_17535). Alternatively: 6-Phospho-D-gluconate + NAD+ <=> D-Ribulose 5-phosphate + CO2 + NADH + H+ (R10221, EC 1.1.1.343). Catalysed by 6-phosphogluconate dehydrogenase: gndA.
Step 4: D-Ribulose 5-phosphate <=> D-Xylulose 5-phosphate (R01529, EC 5.1.3.1). Catalysed by ribulose-phosphate 3-epimerase: rpe (LNP23_07035).
Step 5: From the product of step 3: D-Ribulose 5-phosphate <=> D-Ribose 5-phosphate. D-Ribose 5-phosphate <=> D-Ribulose 5-phosphate (R01056, EC 5.3.1.6). Catalysed by ribose 5-phosphate isomerase B: rpiB (LNP23_04665).
Step 6: D-Ribose 5-phosphate + D-Xylulose 5-phosphate <=> Sedoheptulose 7-phosphate + D-Glyceraldehyde 3-phosphate. Sedoheptulose 7-phosphate + D-Glyceraldehyde 3-phosphate <=> D-Ribose 5-phosphate + D-Xylulose 5-phosphate (R01641, EC 2.2.1.1). Catalysed by transketolase: LNP23_00280, LNP23_00285.
Step 7: Sedoheptulose 7-phosphate + D-Glyceraldehyde 3-phosphate <=> D-Erythrose 4-phosphate + D-Fructose 6-phosphate (R08575, EC 2.2.1.2). Catalysed by transaldolase: fsa (LNP23_19105).
Step 8: D-Erythrose 4-phosphate + D-Xylulose 5-phosphate <=> D-Fructose 6-phosphate + D-Glyceraldehyde 3-phosphate. D-Fructose 6-phosphate + D-Glyceraldehyde 3-phosphate <=> D-Erythrose 4-phosphate + D-Xylulose 5-phosphate (R01067, EC 2.2.1.1). Catalysed by transketolase: LNP23_00280, LNP23_00285.
Step 9: D-Fructose 6-phosphate <=> alpha-D-Glucose 6-phosphate. alpha-D-Glucose 6-phosphate <=> D-Fructose 6-phosphate (R13199, EC 5.3.1.9). Catalysed by glucose-6-phosphate isomerase: pgi (LNP23_03530).
Step 10: alpha-D-Glucose 6-phosphate <=> beta-D-Glucose 6-phosphate (R02739, EC 5.3.1.9). Catalysed by glucose-6-phosphate isomerase: pgi.

Galacturonate degradation, bacteria, galacturonate => pyruvate + glyceraldehyde-3P (module M00631, complete in this genome)
Step 1: D-Galacturonate <=> D-Tagaturonate (R01983, EC 5.3.1.12). Catalysed by glucuronate isomerase: uxaC (LNP23_18180).
Step 2: D-Tagaturonate <=> D-Altronate. D-Altronate + NAD+ <=> D-Tagaturonate + NADH + H+ (R02555, EC 1.1.1.58). Catalysed by tagaturonate reductase: LNP23_18165.
Step 3: D-Altronate <=> 2-Dehydro-3-deoxy-D-gluconate. D-Altronate <=> 2-Dehydro-3-deoxy-D-gluconate + H2O (R01540, EC 4.2.1.7). Catalysed by altronate hydrolase: LNP23_18160.
Step 4: 2-Dehydro-3-deoxy-D-gluconate <=> 2-Dehydro-3-deoxy-6-phospho-D-gluconate. ATP + 2-Dehydro-3-deoxy-D-gluconate <=> ADP + 2-Dehydro-3-deoxy-6-phospho-D-gluconate (R01541, EC 2.7.1.45). Catalysed by 2-dehydro-3-deoxygluconokinase: LNP23_03250, LNP23_18175.
Step 5: 2-Dehydro-3-deoxy-6-phospho-D-gluconate <=> Pyruvate + D-Glyceraldehyde 3-phosphate. 2-Dehydro-3-deoxy-6-phospho-D-gluconate <=> D-Glyceraldehyde 3-phosphate + Pyruvate (R05605, EC 4.1.2.14). Catalysed by 2-dehydro-3-deoxyphosphogluconate aldolase / (4S)-4-hydroxy-2-oxoglutarate aldolase: LNP23_03255, LNP23_17980, LNP23_18170.

Phosphate acetyltransferase-acetate kinase pathway, acetyl-CoA => acetate (module M00579, complete in this genome)
Step 1: Acetyl-CoA <=> Acetyl phosphate. Acetyl-CoA + Orthophosphate <=> CoA + Acetyl phosphate (R00230, EC 2.3.1.8). Catalysed by phosphate acetyltransferase: pta (LNP23_13930).
Step 2: Acetyl phosphate <=> Acetate. ATP + Acetate <=> ADP + Acetyl phosphate (R00315, EC 2.7.2.1). Catalysed by acetate kinase: LNP23_13935.

CAM (Crassulacean acid metabolism), dark (module M00168, complete in this genome)
Step 1: Phosphoenolpyruvate + CO2 <=> Oxaloacetate. Orthophosphate + Oxaloacetate <=> H2O + Phosphoenolpyruvate + CO2 (R00345, EC 4.1.1.31). Catalysed by phosphoenolpyruvate carboxylase: LNP23_16820.
Step 2: Oxaloacetate <=> (S)-Malate. (S)-Malate + NAD+ <=> Oxaloacetate + NADH + H+ (R00342, EC 1.1.1.37). Catalysed by malate dehydrogenase: mdh (LNP23_11790).

CAM (Crassulacean acid metabolism), light (module M00169, complete in this genome)
Step 1: (S)-Malate <=> Pyruvate + CO2. (S)-Malate + NADP+ <=> Pyruvate + CO2 + NADPH + H+ (R00216, EC 1.1.1.40). Catalysed by malate dehydrogenase (oxaloacetate-decarboxylating)(NADP+): LNP23_08140.
Step 2: Pyruvate <=> Phosphoenolpyruvate. ATP + Pyruvate + Orthophosphate <=> AMP + Phosphoenolpyruvate + Diphosphate (R00206, EC 2.7.9.1). Catalysed by pyruvate, orthophosphate dikinase: ppdK (LNP23_16545).

Reductive pentose phosphate cycle (Calvin cycle) (module M00165, partly present)
Step 1: CO2 + D-Ribulose 1,5-bisphosphate <=> 3-Phospho-D-glycerate. Reaction R00024. No gene is listed for this step.
Step 2: 3-Phospho-D-glycerate <=> 3-Phospho-D-glyceroyl phosphate. ATP + 3-Phospho-D-glycerate <=> ADP + 3-Phospho-D-glyceroyl phosphate (R01512, EC 2.7.2.3). Catalysed by phosphoglycerate kinase: LNP23_04470.
Step 3: 3-Phospho-D-glyceroyl phosphate <=> D-Glyceraldehyde 3-phosphate. D-Glyceraldehyde 3-phosphate + Orthophosphate + NAD+ <=> 3-Phospho-D-glyceroyl phosphate + NADH + H+ (R01061, EC 1.2.1.12). Catalysed by glyceraldehyde 3-phosphate dehydrogenase (phosphorylating): LNP23_00090, gap (LNP23_01125), gap (LNP23_19275).
Step 4: D-Glyceraldehyde 3-phosphate <=> Glycerone phosphate (R01015, EC 5.3.1.1). Catalysed by triosephosphate isomerase (TIM): tpiA (LNP23_14055).
Step 5: D-Glyceraldehyde 3-phosphate + Glycerone phosphate <=> D-Fructose 1,6-bisphosphate. D-Fructose 1,6-bisphosphate <=> Glycerone phosphate + D-Glyceraldehyde 3-phosphate (R01068, EC 4.1.2.13). Catalysed by fructose-bisphosphate aldolase, class II: fbaA (LNP23_07160).
Step 6: D-Fructose 1,6-bisphosphate <=> D-Fructose 6-phosphate. D-Fructose 1,6-bisphosphate + H2O <=> D-Fructose 6-phosphate + Orthophosphate (R00762, EC 3.1.3.11). Catalysed by fructose-1,6-bisphosphatase I: fbp (LNP23_02775).
Step 7: D-Fructose 6-phosphate + D-Glyceraldehyde 3-phosphate <=> D-Erythrose 4-phosphate + D-Xylulose 5-phosphate. Reaction R01067 (LNP23_00280, LNP23_00285), as in step 8 of module M00004.
Step 8: D-Erythrose 4-phosphate + Glycerone phosphate <=> Sedoheptulose 1,7-bisphosphate. Sedoheptulose 1,7-bisphosphate <=> Glycerone phosphate + D-Erythrose 4-phosphate (R01829, EC 4.1.2.13). Catalysed by fructose-bisphosphate aldolase, class II: fbaA.
Step 9: From the product of step 7: D-Erythrose 4-phosphate + D-Fructose 6-phosphate <=> Sedoheptulose 7-phosphate + D-Glyceraldehyde 3-phosphate. Reaction R08575 (fsa), as in step 7 of module M00004.
Step 10: From the product of step 8: Sedoheptulose 1,7-bisphosphate <=> Sedoheptulose 7-phosphate. Reaction R01845. No gene is listed for this step.
Step 11: Sedoheptulose 7-phosphate + D-Glyceraldehyde 3-phosphate <=> D-Ribose 5-phosphate + D-Xylulose 5-phosphate. Reaction R01641 (LNP23_00280, LNP23_00285), as in step 6 of module M00004.
Step 12: D-Ribose 5-phosphate <=> D-Ribulose 5-phosphate. Reaction R01056 (rpiB), as in step 5 of module M00004.
Step 13: From the product of step 11: D-Xylulose 5-phosphate <=> D-Ribulose 5-phosphate. Reaction R01529 (rpe), as in step 4 of module M00004.
Step 14: D-Ribulose 5-phosphate <=> D-Ribulose 1,5-bisphosphate. Reaction R01523. No gene is listed for this step.

Reductive citrate cycle (Arnon-Buchanan cycle) (module M00173, partly present)
Step 1: Acetyl-CoA <=> Pyruvate. Reaction R01196 or R10866. No gene is listed for this step.
Step 2: Pyruvate <=> Phosphoenolpyruvate. Reaction R00206 (ppdK), as in step 2 of module M00169.
Step 3: Phosphoenolpyruvate <=> Oxaloacetate. Reaction R00345 (LNP23_16820), as in step 1 of module M00168.
Step 4: Oxaloacetate <=> (S)-Malate. Reaction R00342 (mdh), as in step 2 of module M00168.
Step 5: (S)-Malate <=> Fumarate. (S)-Malate <=> Fumarate + H2O (R01082, EC 4.2.1.2). Catalysed by fumarate hydratase, class I: LNP23_04150; fumarate hydratase, class II: fumC (LNP23_20810).
Step 6: Fumarate <=> Succinate. Quinone + Succinate <=> Hydroquinone + Fumarate (R02164, EC 1.3.5.1). Catalysed by succinate dehydrogenase flavoprotein subunit: LNP23_03285; succinate dehydrogenase iron-sulfur subunit: LNP23_03280; succinate dehydrogenase cytochrome b subunit: LNP23_03290.
Step 7: Succinate <=> Succinyl-CoA. ATP + Succinate + CoA <=> ADP + Orthophosphate + Succinyl-CoA (R00405, EC 6.2.1.5). Catalysed by succinyl-CoA synthetase alpha subunit: sucD (LNP23_15760); succinyl-CoA synthetase beta subunit: sucC (LNP23_11290).
Step 8: Succinyl-CoA <=> 2-Oxoglutarate. Reaction R01197. No gene is listed for this step.
Step 9: 2-Oxoglutarate <=> Isocitrate. Isocitrate + NADP+ <=> 2-Oxoglutarate + CO2 + NADPH + H+ (R00267, EC 1.1.1.42). Catalysed by isocitrate dehydrogenase: LNP23_11385.
Step 10: Isocitrate <=> cis-Aconitate. Isocitrate <=> cis-Aconitate + H2O (R01900, EC 4.2.1.3). Catalysed by aconitate hydratase 2 / 2-methylisocitrate dehydratase: LNP23_09955; aconitate hydratase A / 2-methylisocitrate dehydratase: LNP23_09960.
Step 11: cis-Aconitate <=> Citrate. Citrate <=> cis-Aconitate + H2O (R01325, EC 4.2.1.3). Catalysed by aconitate hydratase 2 / 2-methylisocitrate dehydratase: LNP23_09955; aconitate hydratase A / 2-methylisocitrate dehydratase: LNP23_09960.
Step 12: Citrate <=> (3S)-Citryl-CoA. Reaction R01322. No gene is listed for this step.
Step 13: (3S)-Citryl-CoA <=> Oxaloacetate + Acetyl-CoA. Reaction R00354. No gene is listed for this step.

Methylcitrate cycle (module M00982, partly present)
Step 1: Oxaloacetate + Propanoyl-CoA <=> 2-Methylcitrate. Reaction R00931. No gene is listed for this step.
Step 2: 2-Methylcitrate <=> 2-Methyl-trans-aconitate. Reaction R11263. No gene is listed for this step.
Step 3: 2-Methyl-trans-aconitate <=> (Z)-But-2-ene-1,2,3-tricarboxylate. Reaction R11264. No gene is listed for this step.
Step 4: (Z)-But-2-ene-1,2,3-tricarboxylate <=> (2S,3R)-3-Hydroxybutane-1,2,3-tricarboxylate. (2S,3R)-3-Hydroxybutane-1,2,3-tricarboxylate <=> (Z)-But-2-ene-1,2,3-tricarboxylate + H2O (R04425, EC 4.2.1.99). Catalysed by aconitate hydratase 2 / 2-methylisocitrate dehydratase: LNP23_09955; aconitate hydratase A / 2-methylisocitrate dehydratase: LNP23_09960.
Step 5: (2S,3R)-3-Hydroxybutane-1,2,3-tricarboxylate <=> Succinate. (2S,3R)-3-Hydroxybutane-1,2,3-tricarboxylate <=> Pyruvate + Succinate (R00409, EC 4.1.3.30). Catalysed by isocitrate/methylisocitrate lyase: aceA (LNP23_08540).
Step 6: Succinate <=> Fumarate. Reaction R02164 (LNP23_03285, LNP23_03280, LNP23_03290), as in step 6 of module M00173.
Step 7: Fumarate <=> (S)-Malate. Reaction R01082 (LNP23_04150, fumC), as in step 5 of module M00173.
Step 8: (S)-Malate <=> Oxaloacetate. Reaction R00342 (mdh), as in step 2 of module M00168. Alternatively: (S)-Malate + Quinone <=> Oxaloacetate + Hydroquinone (R00361, EC 1.1.5.4). Catalysed by malate dehydrogenase (quinone): LNP23_13220.

Assimilatory sulfate reduction, sulfate => H2S (module M00176, partly present)
Step 1: Sulfate <=> Adenylyl sulfate. ATP + Sulfate <=> Diphosphate + Adenylyl sulfate (R00529, EC 2.7.7.4). Catalysed by sulfate adenylyltransferase subunit 1: LNP23_07375; sulfate adenylyltransferase subunit 2: LNP23_07370.
Step 2: Adenylyl sulfate <=> 3'-Phosphoadenylyl sulfate. ATP + Adenylyl sulfate <=> ADP + 3'-Phosphoadenylyl sulfate (R00509, EC 2.7.1.25). Catalysed by adenylylsulfate kinase: cysC (LNP23_22600).
Step 3: 3'-Phosphoadenylyl sulfate <=> Sulfite. Thioredoxin + 3'-Phosphoadenylyl sulfate <=> Thioredoxin disulfide + Sulfite + Adenosine 3',5'-bisphosphate (R02021, EC 1.8.4.8). Catalysed by phosphoadenosine phosphosulfate reductase: LNP23_07365.
Step 4: Sulfite <=> Hydrogen sulfide. Hydrogen sulfide + 3 NADP+ + 3 H2O <=> Sulfite + 3 NADPH + 3 H+ (R00858, EC 1.8.1.2). Catalysed by sulfite reductase (NADPH) flavoprotein alpha-component: LNP23_14860.

Ectoine biosynthesis, aspartate => ectoine (module M00033, partly present)
Step 1: L-Aspartate <=> 4-Phospho-L-aspartate. ATP + L-Aspartate <=> ADP + 4-Phospho-L-aspartate (R00480, EC 2.7.2.4). Catalysed by aspartate kinase: LNP23_02785; bifunctional aspartokinase / homoserine dehydrogenase 1: LNP23_07300, thrA (LNP23_07315), thrA (LNP23_13435).
Step 2: 4-Phospho-L-aspartate <=> L-Aspartate 4-semialdehyde. L-Aspartate 4-semialdehyde + Orthophosphate + NADP+ <=> 4-Phospho-L-aspartate + NADPH + H+ (R02291, EC 1.2.1.11). Catalysed by aspartate-semialdehyde dehydrogenase: LNP23_06415.
Step 3: L-Aspartate 4-semialdehyde <=> L-2,4-Diaminobutanoate. L-Glutamate + L-Aspartate 4-semialdehyde <=> 2-Oxoglutarate + L-2,4-Diaminobutanoate (R06977, EC 2.6.1.76). Catalysed by diaminobutyrate-2-oxoglutarate transaminase: LNP23_18690.
Step 4: L-2,4-Diaminobutanoate <=> N(gamma)-Acetyldiaminobutyrate. Reaction R06978. No gene is listed for this step.
Step 5: N(gamma)-Acetyldiaminobutyrate <=> Ectoine. Reaction R06979. No gene is listed for this step.

Further reactions
* Acetyl-CoA <=> Malonyl-CoA. ATP + Acetyl-CoA + HCO3- <=> ADP + Orthophosphate + Malonyl-CoA (R00742, EC 6.4.1.2). Catalysed by acetyl-CoA carboxylase, biotin carboxylase subunit: accC (LNP23_03150); acetyl-CoA carboxylase carboxyl transferase subunit alpha: LNP23_00250; acetyl-CoA carboxylase carboxyl transferase subunit beta: accD (LNP23_07155); acetyl-CoA carboxylase biotin carboxyl carrier protein: accB (LNP23_03155).
* (S)-Methylmalonyl-CoA <=> (R)-Methylmalonyl-CoA. (R)-Methylmalonyl-CoA <=> (S)-Methylmalonyl-CoA (R02765, EC 5.1.99.1). Catalysed by methylmalonyl-CoA/ethylmalonyl-CoA epimerase: mce (LNP23_03190).
* (R)-Methylmalonyl-CoA <=> Succinyl-CoA (R00833, EC 5.4.99.2). Catalysed by methylmalonyl-CoA mutase: LNP23_00045, scpA (LNP23_00050).
* (S)-3-Hydroxybutanoyl-CoA <=> Acetoacetyl-CoA. (S)-3-Hydroxybutanoyl-CoA + NAD+ <=> Acetoacetyl-CoA + NADH + H+ (R01975, EC 1.1.1.35). Catalysed by 3-hydroxyacyl-CoA dehydrogenase: LNP23_20645.
* Acetoacetyl-CoA <=> Acetyl-CoA. 2 Acetyl-CoA <=> CoA + Acetoacetyl-CoA (R00238, EC 2.3.1.16, 2.3.1.9). Catalysed by acetyl-CoA C-acetyltransferase: LNP23_14740, LNP23_19675; acetyl-CoA acyltransferase: LNP23_20650.
* (2S)-Ethylmalonyl-CoA <=> (2R)-Ethylmalonyl-CoA (R09979, EC 5.1.99.1). Catalysed by methylmalonyl-CoA/ethylmalonyl-CoA epimerase: mce.
* Oxaloacetate + Acetyl-CoA <=> Citrate. Citrate + CoA <=> Acetyl-CoA + H2O + Oxaloacetate (R00351, EC 2.3.3.1). Catalysed by citrate synthase: LNP23_01815.
* Isocitrate <=> Oxalosuccinate. Isocitrate + NADP+ <=> Oxalosuccinate + NADPH + H+ (R01899, EC 1.1.1.42). Catalysed by isocitrate dehydrogenase: LNP23_11385.
* Oxalosuccinate <=> 2-Oxoglutarate. Oxalosuccinate <=> 2-Oxoglutarate + CO2 (R00268, EC 1.1.1.42). Catalysed by isocitrate dehydrogenase: LNP23_11385.
* 2-Oxoglutarate <=> L-Glutamate. L-Glutamate + NADP+ + H2O <=> 2-Oxoglutarate + Ammonia + NADPH + H+ (R00248, EC 1.4.1.13, 1.4.1.3, 1.4.1.4). Catalysed by glutamate dehydrogenase (NAD(P)+): LNP23_18415; glutamate dehydrogenase (NADP+): gdhA (LNP23_03395); glutamate synthase (NADPH) large chain: gltB (LNP23_11285); glutamate synthase (NADPH) small chain: LNP23_11280.
* Glutaryl-CoA <=> Crotonoyl-CoA. Glutaryl-CoA + Electron-transferring flavoprotein <=> Crotonoyl-CoA + Reduced electron-transferring flavoprotein + CO2 (R02488, EC 1.3.8.6). Catalysed by glutaryl-CoA dehydrogenase: LNP23_06240.
* L-Lysine <=> D-Lysine (R00460, EC 5.1.1.10). Catalysed by amino-acid racemase: LNP23_11415.
* L-2-Aminoadipate 6-semialdehyde <=> L-2-Aminoadipate (R13037). Catalysed by L-aminoadipate-semialdehyde dehydrogenase: LNP23_05620, LNP23_17575.
* Glycine <=> L-Serine. 5,10-Methylenetetrahydrofolate + Glycine + H2O <=> Tetrahydrofolate + L-Serine (R00945, EC 2.1.2.1). Catalysed by glycine hydroxymethyltransferase: LNP23_14520.
* 2-Phospho-D-glycerate <=> Phosphoenolpyruvate. 2-Phospho-D-glycerate <=> Phosphoenolpyruvate + H2O (R00658, EC 4.2.1.11). Catalysed by enolase 1/2/3: eno (LNP23_01820).
* Phenylacetic acid <=> Phenylacetyl-CoA. ATP + Phenylacetic acid + CoA <=> AMP + Diphosphate + Phenylacetyl-CoA (R02539, EC 6.2.1.30). Catalysed by phenylacetate-CoA ligase: LNP23_04940.
* (3S)-3-Hydroxyadipyl-CoA <=> 3-Oxoadipyl-CoA. (3S)-3-Hydroxyadipyl-CoA + NAD+ <=> 3-Oxoadipyl-CoA + NADH + H+ (R06941, EC 1.1.1.157). Catalysed by 3-hydroxybutyryl-CoA dehydrogenase: LNP23_14340.
* 3-Oxoadipyl-CoA <=> Succinyl-CoA. Succinyl-CoA + Acetyl-CoA <=> CoA + 3-Oxoadipyl-CoA (R00829, EC 2.3.1.16). Catalysed by acetyl-CoA acyltransferase: LNP23_20650.
* Acetate <=> Acetyl-CoA. ATP + Acetate + CoA <=> AMP + Diphosphate + Acetyl-CoA (R00235, EC 6.2.1.1). Catalysed by acetyl-CoA synthetase: acs (LNP23_15575).
* 10-Formyltetrahydrofolate <=> 5,10-Methenyltetrahydrofolate. 5,10-Methenyltetrahydrofolate + H2O <=> 10-Formyltetrahydrofolate + H+ (R01655, EC 3.5.4.9). Catalysed by methylenetetrahydrofolate dehydrogenase (NADP+) / methenyltetrahydrofolate cyclohydrolase: LNP23_01210.
* 5,10-Methenyltetrahydrofolate <=> 5,10-Methylenetetrahydrofolate. 5,10-Methylenetetrahydrofolate + NADP+ <=> 5,10-Methenyltetrahydrofolate + NADPH (R01220, EC 1.5.1.5). Catalysed by methylenetetrahydrofolate dehydrogenase (NADP+) / methenyltetrahydrofolate cyclohydrolase: LNP23_01210.
* 5,10-Methylenetetrahydrofolate <=> 5-Methyltetrahydrofolate. 5-Methyltetrahydrofolate + NAD+ <=> 5,10-Methylenetetrahydrofolate + NADH + H+ (R07168, EC 1.5.1.54). Catalysed by methylenetetrahydrofolate reductase (NADH): metF (LNP23_07415).
* (2R)-3-Sulfolactate <=> 3-Sulfopyruvate. (2R)-3-Sulfolactate + NAD+ <=> 3-Sulfopyruvate + NADH + H+ (R07136, EC 1.1.1.37). Catalysed by malate dehydrogenase: mdh.
* D-Fructose 6-phosphate <=> D-Fructose 1,6-bisphosphate. ATP + D-Fructose 6-phosphate <=> ADP + D-Fructose 1,6-bisphosphate (R00756, EC 2.7.1.11). Catalysed by 6-phosphofructokinase 1: pfkA (LNP23_19280).
* Oxaloacetate <=> Phosphoenolpyruvate. ATP + Oxaloacetate <=> ADP + Phosphoenolpyruvate + CO2 (R00341, EC 4.1.1.49). Catalysed by phosphoenolpyruvate carboxykinase (ATP): pckA (LNP23_06670).
* Nitrite <=> Ammonia. Ammonia + 2 H2O + 6 Oxidized ferredoxin <=> Nitrite + 6 Reduced ferredoxin + 6 H+ (R00790, EC 1.7.7.1). Catalysed by ferredoxin-nitrite reductase: LNP23_07380.
* Thiosulfate <=> Tetrathionate. 2 Thiosulfate + 2 Ferricytochrome c <=> Tetrathionate + 2 Ferrocytochrome c (R00029, EC 1.8.2.2). Catalysed by thiosulfate dehydrogenase: LNP23_12440.
* Acetaldehyde <=> Acetate. Acetaldehyde + NAD+ + H2O <=> Acetate + NADH + H+ (R00710, EC 1.2.1.3). Catalysed by aldehyde dehydrogenase (NAD+): LNP23_20410.
* Fumarate + Acetoacetate <=> 4-Fumarylacetoacetate. Acetoacetate + Fumarate <=> 4-Fumarylacetoacetate + H2O (R01364, EC 3.7.1.2). Catalysed by fumarylacetoacetase: fahA (LNP23_14515); fumarylacetoacetate (FAA) hydrolase: LNP23_09440.
* (S)-Malate <=> Glyoxylate. (S)-Malate + CoA <=> Acetyl-CoA + H2O + Glyoxylate (R00472, EC 2.3.3.9). Catalysed by malate synthase: aceB (LNP23_08535).
* Pyruvate <=> Phosphoenolpyruvate. ATP + Pyruvate <=> ADP + Phosphoenolpyruvate (R00200, EC 2.7.1.40). Catalysed by pyruvate kinase: pyk (LNP23_05310).
* Pyruvate <=> Acetyl-CoA. Pyruvate + CoA + NAD+ <=> Acetyl-CoA + CO2 + NADH + H+ (R00209, EC 1.2.1.104). Catalysed by pyruvate dehydrogenase E1 component subunit alpha: pdhA (LNP23_07640); pyruvate dehydrogenase E1 component subunit beta: LNP23_07220; dihydrolipoyl dehydrogenase: lpdA (LNP23_11135), lpdA (LNP23_20240); pyruvate dehydrogenase E2 component (dihydrolipoyllysine-residue acetyltransferase): LNP23_07635.
* (S)-3-Hydroxybutanoyl-CoA <=> Acetoacetyl-CoA. (S)-3-Hydroxybutanoyl-CoA + NADP+ <=> Acetoacetyl-CoA + NADPH + H+ (R01976, EC 1.1.1.157). Catalysed by 3-hydroxybutyryl-CoA dehydrogenase: LNP23_14340.
* L-Glutamate <=> L-Glutamine. 2 L-Glutamate + NADP+ <=> L-Glutamine + 2-Oxoglutarate + NADPH + H+ (R00114, EC 1.4.1.13). Catalysed by glutamate synthase (NADPH) large chain: gltB; glutamate synthase (NADPH) small chain: LNP23_11280.
* L-Glutamate <=> 2-Oxoglutarate. L-Glutamate + NAD+ + H2O <=> 2-Oxoglutarate + Ammonia + NADH + H+ (R00243, EC 1.4.1.3). Catalysed by glutamate dehydrogenase (NAD(P)+): LNP23_18415.
* 2-Oxoglutarate <=> Succinyl-CoA. 2-Oxoglutarate + CoA + NAD+ <=> Succinyl-CoA + CO2 + NADH + H+ (R08549, EC 1.2.1.105). Catalysed by 2-oxoglutarate dehydrogenase E1 component: LNP23_05760; dihydrolipoyl dehydrogenase: lpdA; 2-oxoglutarate dehydrogenase E2 component (dihydrolipoamide succinyltransferase): odhB (LNP23_05755), LNP23_22440.
* L-Glutamate <=> L-Glutamyl-tRNA(Glu). tRNA(Glu) + L-Glutamate + ATP <=> L-Glutamyl-tRNA(Glu) + Diphosphate + AMP (R05578, EC 6.1.1.17). Catalysed by glutamyl-tRNA synthetase: gltX (LNP23_04595).
* L-Glutamyl-tRNA(Glu) <=> (S)-4-Amino-5-oxopentanoate. L-Glutamyl-tRNA(Glu) + NADPH + H+ <=> (S)-4-Amino-5-oxopentanoate + tRNA(Glu) + NADP+ (R04109, EC 1.2.1.70). Catalysed by glutamyl-tRNA reductase: hemA (LNP23_04325), hemA (LNP23_10695).
* (S)-4-Amino-5-oxopentanoate <=> 5-Aminolevulinate. 5-Aminolevulinate <=> (S)-4-Amino-5-oxopentanoate (R02272, EC 5.4.3.8). Catalysed by glutamate-1-semialdehyde 2,1-aminomutase: hemL (LNP23_09680).
* 5-Aminolevulinate <=> Porphobilinogen. 2 5-Aminolevulinate <=> Porphobilinogen + 2 H2O (R00036, EC 4.2.1.24). Catalysed by porphobilinogen synthase: hemB (LNP23_04360).
* Porphobilinogen <=> Hydroxymethylbilane. 4 Porphobilinogen + H2O <=> Hydroxymethylbilane + 4 Ammonia (R00084, EC 2.5.1.61). Catalysed by hydroxymethylbilane synthase: hemC (LNP23_04330).
* Hydroxymethylbilane <=> Uroporphyrinogen III. Hydroxymethylbilane <=> Uroporphyrinogen III + H2O (R03165, EC 4.2.1.75). Catalysed by uroporphyrinogen-III synthase: LNP23_02895, LNP23_04335.
* Uroporphyrinogen III <=> Precorrin 2. 2 S-Adenosyl-L-methionine + Uroporphyrinogen III <=> 2 S-Adenosyl-L-homocysteine + Precorrin 2 (R03194, EC 2.1.1.107). Catalysed by uroporphyrin-III C-methyltransferase: cobA (LNP23_07385), cobA (LNP23_19790).
* Isocitrate <=> Glyoxylate. Isocitrate <=> Succinate + Glyoxylate (R00479, EC 4.1.3.1). Catalysed by isocitrate/methylisocitrate lyase: aceA.
* 3-Phospho-D-glycerate <=> 3-Phosphonooxypyruvate. 3-Phospho-D-glycerate + NAD+ <=> 3-Phosphonooxypyruvate + NADH + H+ (R01513, EC 1.1.1.95). Catalysed by D-3-phosphoglycerate dehydrogenase / 2-oxoglutarate reductase: LNP23_03950, LNP23_12890.
* D-Glyceraldehyde 3-phosphate <=> 3-Phospho-D-glycerate. D-Glyceraldehyde 3-phosphate + NADP+ + H2O <=> 3-Phospho-D-glycerate + NADPH + H+ (R01058, EC 1.2.1.9). Catalysed by glyceraldehyde-3-phosphate dehydrogenase (NADP+): LNP23_21915.
* Glycerone phosphate <=> Methylglyoxal. Glycerone phosphate <=> Methylglyoxal + Orthophosphate (R01016, EC 4.2.3.3). Catalysed by methylglyoxal synthase: LNP23_19265.
* D-Ribose 5-phosphate <=> 5-Phospho-alpha-D-ribose 1-diphosphate. ATP + D-Ribose 5-phosphate <=> AMP + 5-Phospho-alpha-D-ribose 1-diphosphate (R01049, EC 2.7.6.1). Catalysed by ribose-phosphate pyrophosphokinase: prs (LNP23_03615), LNP23_05235.
* L-Serine <=> O-Acetyl-L-serine. L-Serine + Acetyl-CoA <=> O-Acetyl-L-serine + CoA (R00586, EC 2.3.1.30). Catalysed by serine O-acetyltransferase: LNP23_13065.
* L-Serine <=> 5,10-Methylenetetrahydromethanopterin. L-Serine + 5,6,7,8-Tetrahydromethanopterin <=> 5,10-Methylenetetrahydromethanopterin + Glycine + H2O (R09099, EC 2.1.2.1). Catalysed by glycine hydroxymethyltransferase: LNP23_14520.
* 2-Phospho-D-glycerate <=> 3-Phospho-D-glycerate (R01518, EC 5.4.2.12). Catalysed by 2,3-bisphosphoglycerate-independent phosphoglycerate mutase: gpmI (LNP23_08700).
* alpha-D-Glucose 6-phosphate <=> beta-D-Fructose 6-phosphate (R02740, EC 5.3.1.9). Catalysed by glucose-6-phosphate isomerase: pgi.
* Homogentisate <=> 4-Maleylacetoacetate. Homogentisate + Oxygen <=> 4-Maleylacetoacetate (R02519, EC 1.13.11.5). Catalysed by homogentisate 1,2-dioxygenase: LNP23_03500.
* L-Aspartate 4-semialdehyde <=> (2S,4S)-4-Hydroxy-2,3,4,5-tetrahydrodipicolinate. L-Aspartate 4-semialdehyde + Pyruvate <=> (2S,4S)-4-Hydroxy-2,3,4,5-tetrahydrodipicolinate + H2O (R10147, EC 4.3.3.7). Catalysed by 4-hydroxy-tetrahydrodipicolinate synthase: LNP23_13605, dapA (LNP23_14255).
* L-2,4-Diaminobutanoate <=> 1,3-Diaminopropane. L-2,4-Diaminobutanoate <=> 1,3-Diaminopropane + CO2 (R07650, EC 4.1.1.86). Catalysed by L-2,4-diaminobutyrate decarboxylase: LNP23_17100.
* 3-Hydroxypimeloyl-CoA <=> 3-Oxopimeloyl-CoA. 3-Hydroxypimeloyl-CoA + NAD+ <=> 3-Oxopimeloyl-CoA + NADH + H+ (R05305, EC 1.1.1.35). Catalysed by 3-hydroxyacyl-CoA dehydrogenase: LNP23_20645.
* 3-Oxopimeloyl-CoA <=> Glutaryl-CoA. 3-Oxopimeloyl-CoA + CoA <=> Glutaryl-CoA + Acetyl-CoA (R05586, EC 2.3.1.16). Catalysed by acetyl-CoA acyltransferase: LNP23_20650.
* Ammonia <=> L-Glutamine. ATP + L-Glutamate + Ammonia <=> ADP + Orthophosphate + L-Glutamine (R00253, EC 6.3.1.2). Catalysed by glutamine synthetase: LNP23_12230, LNP23_12235.
* 3'-Phosphoadenylyl sulfate <=> Adenylyl sulfate. 3'-Phosphoadenylyl sulfate + H2O <=> Adenylyl sulfate + Orthophosphate (R00508, EC 3.1.3.7). Catalysed by bifunctional oligoribonuclease and PAP phosphatase NrnA: LNP23_12350.
* O-Succinyl-L-homoserine + Hydrogen sulfide <=> L-Homocysteine + Succinate (R01288, EC 2.5.1.-). Catalysed by O-succinylhomoserine sulfhydrylase: LNP23_07335.
* Thiosulfate <=> Sulfite. Thiosulfate + Cyanide ion <=> Sulfite + Thiocyanate (R01931, EC 2.8.1.1). Catalysed by thiosulfate/3-mercaptopyruvate sulfurtransferase: LNP23_13660.
* UDP-glucose <=> UDP-glucuronate. UDP-glucose + H2O + 2 NAD+ <=> UDP-glucuronate + 2 NADH + 2 H+ (R00286, EC 1.1.1.22). Catalysed by UDPglucose 6-dehydrogenase: LNP23_01765.
* O-Phospho-L-serine <=> L-Serine. O-Phospho-L-serine + H2O <=> L-Serine + Orthophosphate (R00582, EC 3.1.3.3). Catalysed by phosphoserine phosphatase: serB (LNP23_08385).
* (R)-Lactate <=> Pyruvate. (R)-Lactate + NAD+ <=> Pyruvate + NADH + H+ (R00704, EC 1.1.1.28). Catalysed by D-lactate dehydrogenase: LNP23_09695.
* Ethanol <=> Acetaldehyde. Ethanol + NADP+ <=> Acetaldehyde + NADPH + H+ (R00746, EC 1.1.1.2). Catalysed by alcohol dehydrogenase (NADP+): LNP23_07150.
* D-Fructose 1-phosphate <=> Glycerone phosphate. D-Fructose 1-phosphate <=> Glycerone phosphate + D-Glyceraldehyde (R02568, EC 4.1.2.13). Catalysed by fructose-bisphosphate aldolase, class II: fbaA.
* D-Glucose 1-phosphate <=> alpha-D-Glucose. D-Glucose 1-phosphate + H2O <=> alpha-D-Glucose + Orthophosphate (R00947, EC 3.1.3.10). Catalysed by glucose-1-phosphatase: LNP23_22820.
* alpha-D-Glucose <=> beta-D-Glucose (R01602, EC 5.1.3.3). Catalysed by aldose 1-epimerase: LNP23_05145.
* beta-D-Glucose <=> beta-D-Glucose 6-phosphate. ATP + beta-D-Glucose <=> ADP + beta-D-Glucose 6-phosphate (R01600, EC 2.7.1.2). Catalysed by glucokinase: LNP23_06820.
* alpha-D-Glucose <=> alpha-D-Glucose 6-phosphate. ATP + alpha-D-Glucose <=> ADP + alpha-D-Glucose 6-phosphate (R01786, EC 2.7.1.2). Catalysed by glucokinase: LNP23_06820.
* D-Glucose 1-phosphate <=> alpha-D-Glucose 6-phosphate (R00959, EC 5.4.2.2). Catalysed by phosphoglucomutase: LNP23_00655.
* Butanoyl-CoA <=> Crotonoyl-CoA. Butanoyl-CoA + NAD+ <=> Crotonoyl-CoA + NADH + H+ (R01171, EC 1.3.1.44). Catalysed by enoyl-[acyl-carrier protein] reductase / trans-2-enoyl-CoA reductase (NAD+): LNP23_14290.
* D-Glucuronate <=> D-Fructuronate (R01482, EC 5.3.1.12). Catalysed by glucuronate isomerase: uxaC.
* Pyridoxine <=> Pyridoxal. Pyridoxine + NADP+ <=> Pyridoxal + NADPH + H+ (R01708, EC 1.1.1.65). Catalysed by pyridoxine 4-dehydrogenase: LNP23_02375.
* Pyridoxamine <=> Pyridoxal. Pyridoxamine + H2O + Oxygen <=> Pyridoxal + Ammonia + Hydrogen peroxide (R01710, EC 1.4.3.5). Catalysed by pyridoxamine 5'-phosphate oxidase: pdxH (LNP23_18975).
* Pyridoxine <=> Pyridoxal. Pyridoxine + Oxygen <=> Pyridoxal + Hydrogen peroxide (R01711, EC 1.4.3.5). Catalysed by pyridoxamine 5'-phosphate oxidase: pdxH.
* L-Homoserine <=> O-Phospho-L-homoserine. ATP + L-Homoserine <=> ADP + O-Phospho-L-homoserine (R01771, EC 2.7.1.39). Catalysed by homoserine kinase: LNP23_13430.
* O-Phospho-L-homoserine <=> L-Threonine. O-Phospho-L-homoserine + H2O <=> L-Threonine + Orthophosphate (R01466, EC 4.2.3.1). Catalysed by threonine synthase: thrC (LNP23_13425).
* L-Threonine <=> Glycine. L-Threonine <=> Glycine + Acetaldehyde (R00751, EC 4.1.2.48). Catalysed by threonine aldolase: LNP23_13330.
* L-Homoserine <=> L-Aspartate 4-semialdehyde. L-Homoserine + NAD+ <=> L-Aspartate 4-semialdehyde + NADH + H+ (R01773, EC 1.1.1.3). Catalysed by bifunctional aspartokinase / homoserine dehydrogenase 1: LNP23_07300, thrA.
* L-Homoserine <=> L-Aspartate 4-semialdehyde. L-Homoserine + NADP+ <=> L-Aspartate 4-semialdehyde + NADPH + H+ (R01775, EC 1.1.1.3). Catalysed by bifunctional aspartokinase / homoserine dehydrogenase 1: LNP23_07300, thrA.
* LL-2,6-Diaminoheptanedioate <=> meso-2,6-Diaminoheptanedioate (R02735, EC 5.1.1.7). Catalysed by diaminopimelate epimerase: dapF (LNP23_00080).
* meso-2,6-Diaminoheptanedioate <=> L-Lysine. meso-2,6-Diaminoheptanedioate <=> L-Lysine + CO2 (R00451, EC 4.1.1.20). Catalysed by diaminopimelate decarboxylase: lysA (LNP23_11265).
* D-Allose 6-phosphate <=> D-Allulose 6-phosphate (R09030, EC 5.3.1.6). Catalysed by ribose 5-phosphate isomerase B: rpiB.
* 3-Hydroxy-3-(4-methylpent-3-en-1-yl)glutaryl-CoA <=> 7-Methyl-3-oxo-6-octenoyl-CoA. 3-Hydroxy-3-(4-methylpent-3-en-1-yl)glutaryl-CoA <=> 7-Methyl-3-oxo-6-octenoyl-CoA + Acetate (R08090, EC 4.1.3.4). Catalysed by hydroxymethylglutaryl-CoA lyase: LNP23_11535.
* 7-Methyl-3-oxo-6-octenoyl-CoA <=> 5-Methylhex-4-enoyl-CoA + Acetyl-CoA. 7-Methyl-3-oxo-6-octenoyl-CoA + CoA <=> 5-Methylhex-4-enoyl-CoA + Acetyl-CoA (R08091, EC 2.3.1.16). Catalysed by acetyl-CoA acyltransferase: LNP23_20650.
* 5-Methyl-3-oxo-4-hexenoyl-CoA <=> 3-Methylcrotonyl-CoA. 5-Methyl-3-oxo-4-hexenoyl-CoA + CoA <=> 3-Methylcrotonyl-CoA + Acetyl-CoA (R08095, EC 2.3.1.16). Catalysed by acetyl-CoA acyltransferase: LNP23_20650.
* O-Phospho-L-serine <=> 3-Phosphonooxypyruvate. O-Phospho-L-serine + 2-Oxoglutarate <=> 3-Phosphonooxypyruvate + L-Glutamate (R04173, EC 2.6.1.52). Catalysed by phosphoserine aminotransferase: serC (LNP23_12895).
* 2,3,4,5-Tetrahydrodipicolinate <=> (2S,4S)-4-Hydroxy-2,3,4,5-tetrahydrodipicolinate. 2,3,4,5-Tetrahydrodipicolinate + NAD+ + H2O <=> (2S,4S)-4-Hydroxy-2,3,4,5-tetrahydrodipicolinate + NADH + H+ (R04198, EC 1.17.1.8). Catalysed by 4-hydroxy-tetrahydrodipicolinate reductase: dapB (LNP23_00985), LNP23_15875.
* 2,3,4,5-Tetrahydrodipicolinate <=> (2S,4S)-4-Hydroxy-2,3,4,5-tetrahydrodipicolinate. 2,3,4,5-Tetrahydrodipicolinate + NADP+ + H2O <=> (2S,4S)-4-Hydroxy-2,3,4,5-tetrahydrodipicolinate + NADPH + H+ (R04199, EC 1.17.1.8). Catalysed by 4-hydroxy-tetrahydrodipicolinate reductase: dapB, LNP23_15875.
* 2,3,4,5-Tetrahydrodipicolinate <=> N-Succinyl-2-L-amino-6-oxoheptanedioate. Succinyl-CoA + 2,3,4,5-Tetrahydrodipicolinate + H2O <=> CoA + N-Succinyl-2-L-amino-6-oxoheptanedioate (R04365, EC 2.3.1.117). Catalysed by 2,3,4,5-tetrahydropyridine-2,6-dicarboxylate N-succinyltransferase: LNP23_13180.
* N-Succinyl-LL-2,6-diaminoheptanedioate <=> N-Succinyl-2-L-amino-6-oxoheptanedioate. N-Succinyl-LL-2,6-diaminoheptanedioate + 2-Oxoglutarate <=> N-Succinyl-2-L-amino-6-oxoheptanedioate + L-Glutamate (R04475, EC 2.6.1.17). Catalysed by acetylornithine/N-succinyldiaminopimelate aminotransferase: LNP23_13510, LNP23_14410.
* Chloroacetaldehyde <=> Chloroacetic acid. Chloroacetaldehyde + NAD+ + H2O <=> Chloroacetic acid + NADH + H+ (R05286, EC 1.2.1.3). Catalysed by aldehyde dehydrogenase (NAD+): LNP23_20410.
* trans-3-Chloroallyl aldehyde <=> trans-3-Chloroacrylic acid. trans-3-Chloroallyl aldehyde + H2O <=> trans-3-Chloroacrylic acid + 2 H+ (R05237, EC 1.2.1.3). Catalysed by aldehyde dehydrogenase (NAD+): LNP23_20410.
* cis-3-Chloroallyl aldehyde <=> cis-3-Chloroacrylic acid. cis-3-Chloroallyl aldehyde + H2O <=> cis-3-Chloroacrylic acid + 2 H+ (R05238, EC 1.2.1.3). Catalysed by aldehyde dehydrogenase (NAD+): LNP23_20410.
* Benzoylacetyl-CoA <=> Benzoyl-CoA. Benzoylacetyl-CoA + CoA <=> Benzoyl-CoA + Acetyl-CoA (R05506, EC 2.3.1.16). Catalysed by acetyl-CoA acyltransferase: LNP23_20650.
* D-Mannonate <=> 2-Dehydro-3-deoxy-D-gluconate. D-Mannonate <=> 2-Dehydro-3-deoxy-D-gluconate + H2O (R05606, EC 4.2.1.8). Catalysed by mannonate dehydratase: uxuA (LNP23_17990).
* Trinitrotoluene <=> 4-Hydroxylamino-2,6-dinitrotoluene. Trinitrotoluene + 2 NADPH + 2 H+ <=> 4-Hydroxylamino-2,6-dinitrotoluene + 2 NADP+ + H2O (R08014, EC 1.-.-.-). Catalysed by N-ethylmaleimide reductase: LNP23_17745.
* Trinitrotoluene <=> 4-Hydroxylamino-2,6-dinitrotoluene. Trinitrotoluene + 2 NADH + 2 H+ <=> 4-Hydroxylamino-2,6-dinitrotoluene + 2 NAD+ + H2O (R08017, EC 1.-.-.-). Catalysed by N-ethylmaleimide reductase: LNP23_17745.
* Trinitrotoluene <=> 2-Hydroxylamino-4,6-dinitrotoluene. Trinitrotoluene + 2 NADH + 2 H+ <=> 2-Hydroxylamino-4,6-dinitrotoluene + 2 NAD+ + H2O (R08042, EC 1.-.-.-). Catalysed by N-ethylmaleimide reductase: LNP23_17745.
* 2-Aminoethylphosphonate <=> Phosphonoacetaldehyde. 2-Aminoethylphosphonate + Oxygen + H2O <=> Phosphonoacetaldehyde + Ammonia + Hydrogen peroxide (R13389, EC 1.5.3.27). Catalysed by 2-(methylaminoethyl)phosphonate oxidase: LNP23_17065.
* 3,24-Dioxocholest-4-en-26-oyl-CoA <=> 3-Oxochol-4-en-24-oyl-CoA. 3,24-Dioxocholest-4-en-26-oyl-CoA + CoA <=> 3-Oxochol-4-en-24-oyl-CoA + Propanoyl-CoA (R13467, EC 2.3.1.16). Catalysed by acetyl-CoA acyltransferase: LNP23_20650.
* 3,22-Dioxochol-4-en-24-oyl-CoA <=> 3-Oxopregnene-20-carboxyl-CoA. 3,22-Dioxochol-4-en-24-oyl-CoA + CoA <=> 3-Oxopregnene-20-carboxyl-CoA + Acetyl-CoA (R13471, EC 2.3.1.16). Catalysed by acetyl-CoA acyltransferase: LNP23_20650.
* 3-[(3aS,4S,5R,7aS)-5-Hydroxy-7a-methyl-1-oxooctahydro-1H-inden-4-yl]-3-oxopropanoyl-CoA <=> (3aS,4S,5R,7aS)-5-Hydroxy-7a-methyl-1-oxooctahydro-1H-indene-4-carboxyl-CoA + Acetyl-CoA. 3-[(3aS,4S,5R,7aS)-5-Hydroxy-7a-methyl-1-oxooctahydro-1H-inden-4-yl]-3-oxopropanoyl-CoA + CoA <=> (3aS,4S,5R,7aS)-5-Hydroxy-7a-methyl-1-oxooctahydro-1H-indene-4-carboxyl-CoA + Acetyl-CoA (R13479, EC 2.3.1.16). Catalysed by acetyl-CoA acyltransferase: LNP23_20650.
* 9-Carboxy-6-methyl-3,7-dioxononanoyl-CoA <=> 7-Carboxy-4-methyl-5-oxoheptanoyl-CoA. 9-Carboxy-6-methyl-3,7-dioxononanoyl-CoA + CoA <=> 7-Carboxy-4-methyl-5-oxoheptanoyl-CoA + Acetyl-CoA (R13483, EC 2.3.1.16). Catalysed by acetyl-CoA acyltransferase: LNP23_20650.

Other genes on the map
* kduI (LNP23_18190): (GenBank) 5-dehydro-4-deoxy-D-glucuronate isomerase [K01815; EC 5.3.1.17]
* LNP23_06425: 2Fe-2S iron-sulfur cluster-binding protein [K04755]
* LNP23_11425: cupin domain-containing protein [K26933; EC 4.2.99.25]

Modules complete in this genome
* Pentose phosphate pathway (Pentose phosphate cycle) (M00004)
* Pentose phosphate pathway, oxidative phase, glucose-6P => ribulose-5P (M00006)
* Pentose phosphate pathway, non-oxidative phase, fructose-6P => ribose-5P (M00007)
* Galacturonate degradation, bacteria, galacturonate => pyruvate + glyceraldehyde-3P (M00631)
* Phosphate acetyltransferase-acetate kinase pathway, acetyl-CoA => acetate (M00579)
* CAM (Crassulacean acid metabolism), dark (M00168)
* CAM (Crassulacean acid metabolism), light (M00169)
